MegaModel for ASV00007 from 2 GCFs (ModelSEED/ProjectNotebooks): Transport, Inner Membrane
Organism: an organism or community that the file does not name
30 reactions.
The model file names no subsystems; reactions are grouped by the subsystem or pathway that their identifiers have in BiGG, VMH, KEGG or MetaCyc, so a group may be only a fragment of its pathway.

- Acetaldehyde [periplasm] <=> Acetaldehyde [cytosol]. Acetaldehyde Reversible Transport, periplasmatic, no gene assigned.
- Phosphoenolpyruvate [cytosol] + N-acetyl-D-glucosamine [periplasm] => Pyruvate [cytosol] + N-acetyl-D-glucosamine 6-phosphate(2-) [cytosol]. N-Acetyl-D-glucosamine transport via PEP:Pyr PTS, periplasmatic, no gene assigned.
- Arbutin [periplasm] + Phosphoenolpyruvate [cytosol] => Arbutin 6-phosphate [cytosol] + Pyruvate [cytosol]. arbutin transport via PEP:Pyr PTS, periplasmatic, no gene assigned.
- L-asparagine [periplasm] + H+ [periplasm] <=> L-asparagine [cytosol] + H+ [cytosol]. L-asparagine reversible transport via proton symport, periplasmatic, no gene assigned.
- L-cysteinylglycine [periplasm] + ATP [cytosol] + H2O [cytosol] => ADP [cytosol] + L-cysteinylglycine [cytosol] + H+ [cytosol] + phosphate [cytosol]. L-cysteinylglycine transport via ABC system, periplasmatic, no gene assigned.
- CO2 [periplasm] <=> CO2 [cytosol]. CO2 Transporter via Diffusion, periplasmatic, no gene assigned.
- D-lactate [periplasm] + H+ [periplasm] <=> H+ [cytosol] + D-lactate [cytosol]. D-Lactate Transport via Proton Symport, periplasmatic, no gene assigned.
- Ethanol [periplasm] + H+ [periplasm] <=> Ethanol [cytosol] + H+ [cytosol]. ethanol reversible transport via proton symport, periplasmatic, no gene assigned.
- D-Fructose [periplasm] + Phosphoenolpyruvate [cytosol] => D-Fructose 1-phosphate [cytosol] + Pyruvate [cytosol]. D-fructose transport via PEP:Pyr PTS, periplasmatic, no gene assigned.
- galactitol [periplasm] + Phosphoenolpyruvate [cytosol] => Galactitol 1-phosphate [cytosol] + Pyruvate [cytosol]. Galactitol transport via PEP:Pyr PTS, periplasmatic, no gene assigned.
- ATP [cytosol] + D-Galactose [periplasm] + H2O [cytosol] => ADP [cytosol] + D-Galactose [cytosol] + H+ [cytosol] + phosphate [cytosol]. D-galactose transport via ABC system, periplasmatic (EC 3.6.3.17), no gene assigned.
- D-Glucosamine [periplasm] + Phosphoenolpyruvate [cytosol] => D-Glucosamine 6-phosphate [cytosol] + Pyruvate [cytosol]. D-glucosamine transport via PEP:Pyr PTS, periplasmatic, no gene assigned.
- ATP [cytosol] + D-glucose [periplasm] + H2O [cytosol] => ADP [cytosol] + D-glucose [cytosol] + H+ [cytosol] + phosphate [cytosol]. D-glucose transport via ABC system, periplasmatic (EC 3.6.3.17), no gene assigned.
- D-glucose [periplasm] + Phosphoenolpyruvate [cytosol] => D-Glucose 6-phosphate [cytosol] + Pyruvate [cytosol]. D-glucose transport via PEP:Pyr PTS, periplasmatic, no gene assigned.
- 4-Aminobutanoate [cytosol] + L-glutamate [periplasm] <=> 4-Aminobutanoate [periplasm] + L-glutamate [cytosol]. 4-aminobutyrate/glutamate antiport, periplasmatic, no gene assigned.
- Glycerol [cytosol] <=> Glycerol [periplasm]. Glycerol Transport via Channel, periplasmatic, no gene assigned.
- H2O [periplasm] <=> H2O [cytosol]. H2O Transport via Diffusion, periplasmatic, no gene assigned.
- potassium [periplasm] + ATP [cytosol] + H2O [cytosol] => potassium [cytosol] + ADP [cytosol] + H+ [periplasm] + phosphate [cytosol]. H+/K+ Gastric/Non-Gastric P-ATPase And ABC ATPase, periplasmatic (EC 3.6.3.10, 3.6.3.12), no gene assigned.
- Indole [periplasm] + H+ [periplasm] <=> Indole [cytosol] + H+ [cytosol]. Indole transport via proton symport, reversible, periplasmatic, no gene assigned.
- Maltose [periplasm] + Phosphoenolpyruvate [cytosol] => Maltose 6-phosphate [cytosol] + Pyruvate [cytosol]. maltose transport via PEP:Pyr PTS, periplasmatic, no gene assigned.
- D-Mannose [periplasm] + Phosphoenolpyruvate [cytosol] => D-Mannose 6-phosphate [cytosol] + Pyruvate [cytosol]. D-mannose transport via PEP:Pyr PTS, periplasmatic, no gene assigned.
- D-Mannitol [periplasm] + Phosphoenolpyruvate [cytosol] => D-Mannitol 1-phosphate [cytosol] + Pyruvate [cytosol]. mannitol transport via PEP:Pyr PTS, periplasmatic, no gene assigned.
- Phosphoenolpyruvate [cytosol] + Salicin [periplasm] => Salicin 6-phosphate [cytosol] + Pyruvate [cytosol]. salicin transport via PEP:Pyr PTS, periplasmatic, no gene assigned.
- Phosphoenolpyruvate [cytosol] + D-glucitol [periplasm] => D-Sorbitol 6-phosphate [cytosol] + Pyruvate [cytosol]. D sorbitol transport via PEPPyr PTS, periplasmatic, no gene assigned.
- H+ [periplasm] + L-serine [periplasm] <=> H+ [cytosol] + L-serine [cytosol]. L-serine reversible transport via proton symport, periplasmatic, no gene assigned.
- Spermidine [periplasm] + ATP [cytosol] + H2O [cytosol] => Spermidine [cytosol] + ADP [cytosol] + H+ [cytosol] + phosphate [cytosol]. spermidine transport via ABC system, periplasmatic (EC 3.6.3.31), no gene assigned.
- Phosphoenolpyruvate [cytosol] + Sucrose [periplasm] => Sucrose 6-phosphate [cytosol] + Pyruvate [cytosol]. sucrose transport via PEP:Pyr PTS, periplasmatic, no gene assigned.
- H+ [periplasm] + L-threonine [periplasm] <=> H+ [cytosol] + L-threonine [cytosol]. L-threonine reversible transport via proton symport, periplasmatic, no gene assigned.
- Trehalose [periplasm] + Phosphoenolpyruvate [cytosol] => alpha,alpha-Trehalose 6-phosphate [cytosol] + Pyruvate [cytosol]. trehalose transport via PEP:Pyr PTS, periplasmatic (EC 2.7.1.69), no gene assigned.
- uracil [periplasm] + H+ [periplasm] => H+ [cytosol] + uracil [cytosol]. uracil transport in via proton symport, periplasmatic, no gene assigned.